SRR9220478.asm1 (Gibbons-Lab/2021_microbiome_course_data): Butanoate metabolism
Organism: an organism or community that the file does not name
15 reactions and 10 genes.
The model file names no subsystems; reactions are grouped by the subsystem or pathway that their identifiers have in BiGG, VMH, KEGG or MetaCyc, so a group may be only a fragment of its pathway.

reaction | equation | compartment | EC | gene rule | PMID
ALCD4y: Alcohol dehydrogenase (butanol) NADP depnedent | Butanol + Nicotinamide adenine dinucleotide phosphate -> Butanal + H+ + Nicotinamide adenine dinucleotide phosphate - reduced | cytosol | 1.1.1.-, 1.1.1.1, 1.1.1.188, 1.1.1.2, 1.1.1.21 | k141_27_32 | -
BTS: Butanol synthase | Butanal + H+ + Nicotinamide adenine dinucleotide - reduced <-> 1-Butanol + Nicotinamide adenine dinucleotide | cytosol | 1.1.1.- | k141_27_32 or k141_35_13 | -
BTS_nadph: Butanol synthase (NADPH) | Butanal + H+ + Nicotinamide adenine dinucleotide phosphate - reduced -> 1-Butanol + Nicotinamide adenine dinucleotide phosphate | cytosol | 1.1.1.-, 1.1.1.1, 1.1.1.188, 1.1.1.2, 1.1.1.21 | k141_27_32 | -
BDH: 3-HYDROXYBUTYRATE-DEHYDROGENASE-RXN | (R)-3-Hydroxybutanoate + Nicotinamide adenine dinucleotide <-> Acetoacetate + H+ + Nicotinamide adenine dinucleotide - reduced | cytosol | 1.1.1.30 | k141_10_40 | -
BNOCA | Butanoyl-CoA + H+ + Nicotinamide adenine dinucleotide phosphate - reduced -> Butanal + Coenzyme A + Nicotinamide adenine dinucleotide phosphate | cytosol | - | k141_27_32 | -
BTCOARx: Butyryl-coA reductase (NADH) | Butanoyl-CoA + H+ + Nicotinamide adenine dinucleotide - reduced -> Butanal + Coenzyme A + Nicotinamide adenine dinucleotide | cytosol | 1.2.1.10, 1.2.1.57, 1.2.1.87 | k141_27_32 | -
BUTKr: Butyrate kinase | ATP + Butyrate (n-C4:0) <-> ADP + Butanoyl phosphate | cytosol | 2.7.2.7 | - | -
PBUTT: Phosphate butyryltransferase | Butanoyl-CoA + Phosphate <-> Butanoyl phosphate + Coenzyme A | cytosol | 2.3.1.19 | k141_6_6 | -
HCO3E: HCO3 equilibration reaction | CO2 + H2O <-> H+ + Bicarbonate | cytosol | 4.2.1.1 | none (spontaneous) | -
HMGL_2 | Hydroxymethylglutaryl CoA -> Acetoacetate + Acetyl-CoA | cytosol | - | k141_46_8 | -
AAAN | Acetaldehyde + Acetyl-CoA + H+ + Nicotinamide adenine dinucleotide - reduced <-> S-acetoin + Coenzyme A + Nicotinamide adenine dinucleotide | cytosol | - | k141_34_47 and k141_34_48 and k141_41_158 | -
ACTD: Acetoin dehydrogenase | R Acetoin + Nicotinamide adenine dinucleotide -> Diacetyl + H+ + Nicotinamide adenine dinucleotide - reduced | cytosol | 1.1.1.303 | k141_40_36 | -
ACTD_1 | Diacetyl + Nicotinamide adenine dinucleotide - reduced + H+ -> R Acetoin + Nicotinamide adenine dinucleotide | cytosol | - | k141_43_18 | -
ACTDa: Acetoin dehydrogenase | R Acetoin + Nicotinamide adenine dinucleotide phosphate -> Diacetyl + H+ + Nicotinamide adenine dinucleotide phosphate - reduced | cytosol | - | k141_40_36 | -
SAOR | Diacetyl + Nicotinamide adenine dinucleotide - reduced + H+ -> S-acetoin + Nicotinamide adenine dinucleotide | cytosol | - | k141_43_18 | -

Genes: k141_34_47, k141_34_48, k141_41_158, k141_40_36, k141_43_18, k141_27_32, k141_10_40, k141_35_13, k141_46_8, k141_6_6